Path2Models BMID000000142459: Lipopolysaccharide biosynthesis
Organism: Octadecabacter arcticus 238
10 reactions and 11 genes.
The model assigns no subsystems; reactions are grouped by the KEGG pathway of their KEGG reaction, so a group may be only a fragment of its pathway. Arrows are two-way because the pipeline did not curate directions.

- (KDO)2-(lauroyl)-lipid IVA + holo-[acyl-carrier protein] <=> a dodecanoyl-[acp] + (KDO)2-lipid IVA in the intracellular. R05146 (EC 2.3.1.-), encoded by OA238_c08710 or OA238_c46720.
- H(+) + CMP + (KDO)2-lipid IVA <=> (KDO)-lipid IVA + CMP-3-deoxy-D-manno-octulosonate in the intracellular. CMP-3-deoxy-D-manno-oct-2-ulosonate:(KDO)-lipid IVA 3-deoxy-D-manno-oct-2-ulosonate transferase (EC 2.4.99.13), encoded by OA238_c08720 or OA238_c41440.
- H(+) + diphosphate(3-) + CMP-3-deoxy-D-manno-octulosonate <=> CTP(3-) + 3-deoxy-D-manno-octulosonate in the intracellular. CTP:3-deoxy-D-manno-octulosonate cytidylyltransferase (EC 2.7.7.38), encoded by OA238_c43940.
- H(+) + (KDO)-lipid IVA + CMP <=> lipid IVA(4-) + CMP-3-deoxy-D-manno-octulosonate in the intracellular. CMP-3-deoxy-D-manno-oct-2-ulosonate:lipid IVA 3-deoxy-D-manno-oct-2-ulosonate transferase (EC 2.4.99.12), encoded by OA238_c08720 or OA238_c41440.
- H(+) + lipid IVA(4-) + ADP <=> lipid A disaccharide + ATP in the intracellular. ATP:2,3,2',3'-tetrakis(3-hydroxytetradecanoyl)-D-glucosaminyl-beta-D-1,6-glucosaminyl-alpha-phosphate 4-O'-phosphotransferase (EC 2.7.1.130), encoded by OA238_c41450.
- H(+) + lipid A disaccharide + UDP <=> UDP-2,3-bis(3-hydroxytetradecanoyl)-D-glucosamine(2-) + lipid X(2-) in the intracellular. UDP-2,3-bis(3-hydroxytetradecanoyl)glucosamine:2,3-bis-(3-hydroxytetradecanoyl)-alpha-D-glucosaminyl-1-phosphate 2,3-bis(3-hydroxytetradecanoyl)-glucosaminyltransferase (EC 2.4.1.182), encoded by OA238_c21570.
- UDP-2,3-bis(3-hydroxytetradecanoyl)-D-glucosamine(2-) + holo-[acyl-carrier protein] <=> (3R)-3-Hydroxytetradecanoyl-[acyl-carrier protein] + UDP-3-O-[(3R)-3-hydroxytetradecanoyl]-D-glucosamine(1-) in the intracellular. (3R)-3-hydroxymyristoyl-[acyl-carrier protein]:UDP-3-O-[(3R)-3-hydroxymyristoyl]-alpha-D-glucosamine N-acetyltransferase (EC 2.3.1.191), encoded by OA238_c21880.
- UDP-3-O-[(3R)-3-hydroxytetradecanoyl]-N-acetyl-alpha-D-glucosamine + holo-[acyl-carrier protein] <=> (3R)-3-Hydroxytetradecanoyl-[acyl-carrier protein] + UDP-N-acetyl-alpha-D-glucosamine(2-) in the intracellular. (R)-3-Hydroxytetradecanoly-[acyl-carrier-protein]:UDP-N-acetyl-glucosamine 3-O-(3-hydroxytetradecanoyl)transferase (EC 2.3.1.129), encoded by OA238_c21590.
- H2O + UDP-3-O-[(3R)-3-hydroxytetradecanoyl]-N-acetyl-alpha-D-glucosamine <=> UDP-3-O-[(3R)-3-hydroxytetradecanoyl]-D-glucosamine(1-) + acetate in the intracellular. UDP-3-O-[(3R)-3-hydroxymyristoyl]-N-acetylglucosamine amidohydrolase (EC 3.5.1.108), encoded by OA238_c25730.
- D-arabinose 5-phosphate + H2O + phosphoenolpyruvate <=> 8-phosphonato-3-deoxy-D-manno-oct-2-ulosonate(3-) + phosphate in the intracellular. phosphoenolpyruvate:D-arabinose-5-phosphate C-(1-carboxyvinyl)transferase (phosphate-hydrolysing, 2-carboxy-2-oxoethyl-forming) (EC 2.5.1.55, 4.1.2.16), encoded by OA238_c08430.

Genes: OA238_c43940, OA238_c41450, OA238_c21570, OA238_c08710, OA238_c46720, OA238_c08720, OA238_c41440, OA238_c08430, OA238_c21880, OA238_c25730, OA238_c21590